2-Oxocarboxylic acid metabolism - Peromyscus leucopus (white-footed mouse)
KEGG pathway pleu01210
Organism: Peromyscus leucopus (white-footed mouse) (Eukaryotes > Animals > Mammals > Rodents)
Genes are placed on KEGG's reference pathway by orthology. The organism may not use every step.
Class: Pathway map

2-Oxocarboxylic acids, also called 2-oxo acids and alpha-keto acids, are the most elementary set of metabolites that includes pyruvate (2-oxopropanoate), 2-oxobutanoate, oxaloacetate (2-oxosuccinate) and 2-oxoglutarate. This diagram illustrates the architecture of chain extension and modification reaction modules for 2-oxocarboxylic acids. The chain extension module RM001 is a tricarboxylic pathway where acetyl-CoA derived carbon is used to extend the chain length by one. The chain modification modules RM002 (including RM032) and RM033, together with a reductive amination step (RC00006 or RC00036), generate basic and branched-chain amino acids, respectively. The modification module RM030 is used in the biosynthesis of glucosinolates, a class of plant secondary metabolites, for conversion to oxime followed by addition of thio-glucose moiety. Furthermore, the chain extension from 2-oxoadipate to 2-oxosuberate is followed by coenzyme B biosynthesis in methonogenic archaea.

Citrate cycle, first carbon oxidation, oxaloacetate => 2-oxoglutarate (module M00010, complete in this genome)
(1) Oxaloacetate + Acetyl-CoA => Citrate. Citrate + CoA <=> Acetyl-CoA + H2O + Oxaloacetate (R00351, EC 2.3.3.1). Catalysed by citrate synthase: Cs (114681733).
(2) Citrate => Isocitrate. Citrate <=> cis-Aconitate + H2O (R01325, EC 4.2.1.3). Catalysed by aconitate hydratase: 114688906, Aco2 (114694387), Aco1 (114703268). Then: Isocitrate <=> cis-Aconitate + H2O (R01900, EC 4.2.1.3). Catalysed by aconitate hydratase: 114688906, Aco2, Aco1. Alternatively: Citrate <=> Isocitrate (R01324, EC 4.2.1.3). Catalysed by aconitate hydratase: 114688906, Aco2, Aco1.
(3) Isocitrate => 2-Oxoglutarate. Isocitrate + NADP+ <=> Oxalosuccinate + NADPH + H+ (R01899, EC 1.1.1.42). Catalysed by isocitrate dehydrogenase: Idh2 (114696177), Idh1 (114705065). Then: Oxalosuccinate <=> 2-Oxoglutarate + CO2 (R00268, EC 1.1.1.42). Catalysed by isocitrate dehydrogenase: Idh2, Idh1. Alternatively: Isocitrate + NADP+ <=> 2-Oxoglutarate + CO2 + NADPH + H+ (R00267, EC 1.1.1.42). Catalysed by isocitrate dehydrogenase: Idh2, Idh1. Alternatively: Isocitrate + NAD+ <=> 2-Oxoglutarate + CO2 + NADH + H+ (R00709, EC 1.1.1.41). Catalysed by isocitrate dehydrogenase (NAD+): Idh3a (114690294), Idh3b (114699488), 114700519, Idh3g (114706180).

Further reactions
- 3-Methyl-2-oxobutanoic acid <=> L-Valine. L-Valine + 2-Oxoglutarate <=> 3-Methyl-2-oxobutanoic acid + L-Glutamate (R01214, EC 2.6.1.42). Catalysed by branched-chain amino acid aminotransferase: Bcat2 (114684687), Bcat1 (114708468).
- (S)-3-Methyl-2-oxopentanoic acid <=> L-Isoleucine. L-Isoleucine + 2-Oxoglutarate <=> (S)-3-Methyl-2-oxopentanoic acid + L-Glutamate (R02199, EC 2.6.1.42). Catalysed by branched-chain amino acid aminotransferase: Bcat2, Bcat1.
- L-Glutamate => N-Acetyl-L-glutamate. Acetyl-CoA + L-Glutamate <=> CoA + N-Acetyl-L-glutamate (R00259, EC 2.3.1.1). Catalysed by N-acetylglutamate synthase: Nags (114702216).
- N-Acetylornithine => L-Ornithine. N-Acetylornithine + H2O <=> Acetate + L-Ornithine (R00669, EC 3.5.1.14). Catalysed by aminoacylase: Acy1 (114710963).
- 2-Oxoglutarate <=> L-Glutamate. L-Alanine + 2-Oxoglutarate <=> Pyruvate + L-Glutamate (R00258, EC 2.6.1.2). Catalysed by alanine transaminase: Gpt (114694192), Gpt2 (114709962).
- Links 2-Oxoglutarate + L-Phenylalanine and L-Glutamate + Phenylpyruvate. L-Phenylalanine + 2-Oxoglutarate <=> Phenylpyruvate + L-Glutamate (R00694, EC 2.6.1.1). Catalysed by aspartate aminotransferase, cytoplasmic: Got1l1 (114686800), Got1 (114706449); aspartate aminotransferase, mitochondrial: Got2 (114706282).
- Links 2-Oxoglutarate + L-Tyrosine and L-Glutamate + 3-(4-Hydroxyphenyl)pyruvate. L-Tyrosine + 2-Oxoglutarate <=> 3-(4-Hydroxyphenyl)pyruvate + L-Glutamate (R00734, EC 2.6.1.1). Catalysed by aspartate aminotransferase, cytoplasmic: Got1l1, Got1; aspartate aminotransferase, mitochondrial: Got2.
- 2-Oxoglutarate => Succinyl-CoA. 2-Oxoglutarate + CoA + NAD+ <=> Succinyl-CoA + CO2 + NADH + H+ (R08549, EC 1.2.1.105). Catalysed by 2-oxoglutarate dehydrogenase E1 component: Ogdh (114693973), Ogdhl (114699356); dihydrolipoyl dehydrogenase: Dld (114708456); 2-oxoglutarate dehydrogenase E2 component (dihydrolipoamide succinyltransferase): Dlst (114698091).
- 2-Oxoadipate => Glutaryl-CoA. 2-Oxoadipate + CoA + NAD+ <=> Glutaryl-CoA + CO2 + NADH + H+ (R01933, EC 1.2.1.-). Catalysed by dihydrolipoyl dehydrogenase: Dld; 2-oxoglutarate dehydrogenase E2 component (dihydrolipoamide succinyltransferase): Dlst; 2-oxoadipate dehydrogenase E1 component: Dhtkd1 (114708434).
- 2-Oxoadipate <=> L-2-Aminoadipate. L-2-Aminoadipate + 2-Oxoglutarate <=> 2-Oxoadipate + L-Glutamate (R01939, EC 2.6.1.39). Catalysed by kynurenine/2-aminoadipate aminotransferase: Aadat (114701105).
- Pyruvate => Acetyl-CoA. Pyruvate + CoA + NAD+ <=> Acetyl-CoA + CO2 + NADH + H+ (R00209, EC 1.2.1.104). Catalysed by pyruvate dehydrogenase E1 component subunit alpha: 114683779, Pdha1 (114695795); pyruvate dehydrogenase E1 component subunit beta: Pdhb (114680730); dihydrolipoyl dehydrogenase: Dld; pyruvate dehydrogenase E2 component (dihydrolipoyllysine-residue acetyltransferase): Dlat (114690249).
- 3-Methyl-2-oxobutanoic acid => 2-Methylpropanoyl-CoA. 3-Methyl-2-oxobutanoic acid + CoA + NAD+ <=> 2-Methylpropanoyl-CoA + CO2 + NADH + H+ (R01210, EC 1.2.1.25). Catalysed by 2-oxoisovalerate dehydrogenase E1 component subunit alpha: Bckdha (114685294); 2-oxoisovalerate dehydrogenase E1 component subunit beta: Bckdhb (114697279); dihydrolipoyl dehydrogenase: Dld; 2-oxoisovalerate dehydrogenase E2 component (dihydrolipoyl transacylase): Dbt (114707415).
- 2-Oxobutanoate <=> (S)-2-Aminobutanoate. (S)-2-Aminobutanoate + 2-Oxoglutarate <=> 2-Oxobutanoate + L-Glutamate (R10991, EC 2.6.1.42). Catalysed by branched-chain amino acid aminotransferase: Bcat2, Bcat1.
- 2-Oxobutanoate <=> (S)-2-Aminobutanoate. L-Alanine + 2-Oxobutanoate <=> Pyruvate + (S)-2-Aminobutanoate (R10992, EC 2.6.1.44). Catalysed by alanine-glyoxylate transaminase / (R)-3-amino-2-methylpropionate-pyruvate transaminase: Agxt2 (114710800).
- (S)-3-Methyl-2-oxopentanoic acid => (S)-2-Methylbutanoyl-CoA. (S)-3-Methyl-2-oxopentanoic acid + CoA + NAD+ <=> (S)-2-Methylbutanoyl-CoA + CO2 + NADH + H+ (R03171, EC 1.2.1.25). Catalysed by 2-oxoisovalerate dehydrogenase E1 component subunit alpha: Bckdha; 2-oxoisovalerate dehydrogenase E1 component subunit beta: Bckdhb; dihydrolipoyl dehydrogenase: Dld; 2-oxoisovalerate dehydrogenase E2 component (dihydrolipoyl transacylase): Dbt.
- Oxaloacetate <=> L-Aspartate. L-Aspartate + 2-Oxoglutarate <=> Oxaloacetate + L-Glutamate (R00355, EC 2.6.1.1). Catalysed by aspartate aminotransferase, cytoplasmic: Got1l1, Got1; aspartate aminotransferase, mitochondrial: Got2.
- 4-Methyl-2-oxopentanoate <=> L-Leucine. L-Leucine + 2-Oxoglutarate <=> 4-Methyl-2-oxopentanoate + L-Glutamate (R01090, EC 2.6.1.42). Catalysed by branched-chain amino acid aminotransferase: Bcat2, Bcat1.
- 4-Methyl-2-oxopentanoate => 3-Methylbutanoyl-CoA. 4-Methyl-2-oxopentanoate + CoA + NAD+ <=> 3-Methylbutanoyl-CoA + CO2 + NADH + H+ (R01651, EC 1.2.1.25). Catalysed by 2-oxoisovalerate dehydrogenase E1 component subunit alpha: Bckdha; 2-oxoisovalerate dehydrogenase E1 component subunit beta: Bckdhb; dihydrolipoyl dehydrogenase: Dld; 2-oxoisovalerate dehydrogenase E2 component (dihydrolipoyl transacylase): Dbt.
- L-Alanine <=> Pyruvate. L-Alanine + Glyoxylate <=> Pyruvate + Glycine (R00369, EC 2.6.1.44). Catalysed by alanine-glyoxylate transaminase / (R)-3-amino-2-methylpropionate-pyruvate transaminase: Agxt2; alanine-glyoxylate transaminase / serine-glyoxylate transaminase / serine-pyruvate transaminase: Agxt (114707822).
- Links 2-Oxo-5-methylthiopentanoic acid and Homomethionine. 2-Oxo-5-methylthiopentanoic acid + L-Amino acid <=> Homomethionine + 2-Oxo acid (R08622, EC 2.6.1.-). Catalysed by branched-chain amino acid aminotransferase: Bcat2, Bcat1.
- Links 2-Oxo-6-methylthiohexanoic acid and Dihomomethionine. 2-Oxo-6-methylthiohexanoic acid + L-Amino acid <=> Dihomomethionine + 2-Oxo acid (R08626, EC 2.6.1.-). Catalysed by branched-chain amino acid aminotransferase: Bcat2, Bcat1.

Modules complete in this genome
- Lysine degradation, lysine => saccharopine => acetoacetyl-CoA (M00032)
- Citrate cycle, first carbon oxidation, oxaloacetate => 2-oxoglutarate (M00010)
- Citrate cycle, second carbon oxidation, 2-oxoglutarate => oxaloacetate (M00011)
- Pyruvate oxidation, pyruvate => acetyl-CoA (M00307)

Related pathways
- Citrate cycle (TCA cycle); Arginine biosynthesis; Alanine, aspartate and glutamate metabolism; Glycine, serine and threonine metabolism; Cysteine and methionine metabolism; Valine, leucine and isoleucine biosynthesis; Lysine degradation; Pyruvate metabolism; Propanoate metabolism
